One subsystem of AGORA2 Streptococcus mutans TCI 242, a genome-scale metabolic model of Streptococcus mutans TCI 242, version 2.01: 14 reactions and 22 genes.

1. Fructose-2, 6-Bisphosphate 2-Phosphatase, EC 3.1.3.46
   beta-D-fructofuranose 2,6-bisphosphate(4-) + H2O → D-Fructose 6-phosphate + phosphate  (cytosol)
   Genes: KAM_RS0105455
   KEGG R02731; MetaNetX MNXR99466

2. mannitol-1-phosphate 5-dehydrogenase, EC 1.1.1.17
   D-Mannitol 1-phosphate + NAD+ ⇌ D-Fructose 6-phosphate + H+ + NADH  (cytosol)
   Genes: (WP_019319399.1 or KAM_RS0105305) or (KAM_RS0105305 or WP_019319399.1)
   MetaNetX MNXR83262

3. Mannose-6-Phosphate Isomerase, EC 5.3.1.8
   D-Mannose 6-phosphate ⇌ D-Fructose 6-phosphate  (cytosol)
   Genes: WP_002262655.1 or KAM_RS0108230
   KEGG R01819; MetaNetX MNXR101382

4. sorbitol-6-phosphate dehydrogenase, EC 1.1.1.140
   NAD+ + D-Sorbitol 6-phosphate ⇌ D-Fructose 6-phosphate + H+ + NADH  (cytosol)
   Genes: (KAM_RS0101310 or WP_002262910.1) or (WP_002262910.1 or KAM_RS0101310)
   MetaNetX MNXR84172

5. Fucokinase, EC 2.7.1.52
   ATP + L-fucose → ADP + L-Fucose 1-phosphate + H+  (cytosol)
   Genes: KAM_RS0100505 or pfkB or pfkB or KAM_RS0103885
   MetaNetX MNXR99595

6. Hexokinase (D-Mannose:ATP), EC 2.7.1.1, 2.7.1.7
   ATP + D-Mannose → ADP + H+ + D-Mannose 6-phosphate  (cytosol)
   Rhea 11031; KEGG R01326; MetaNetX MNXR95795

7. Alpha-galactosidase (EC 3.2.1.22)
   H2O + mannotriose (beta-1,4) ⇌ D-Galactose + Melibiose  (cytosol)
   Genes: WP_002290347.1 or KAM_RS0103915
   MetaNetX MNXR79744

8. D-Sorbitol Dehydrogenase (D-Fructose Producing), EC 1.1.1.14, 1.1.1.15
   NAD+ + D-glucitol → D-Fructose + H+ + NADH  (cytosol)
   KEGG R00875; MetaNetX MNXR104283

9. Hexokinase (D-Fructose:ATP), EC 2.7.1.1, 2.7.1.4
   ATP + D-Fructose → ADP + D-Fructose 6-phosphate + H+  (cytosol)
   Genes: KAM_RS0108235 or WP_002267139.1
   KEGG R00867; MetaNetX MNXR100614

10. Ketohexokinase, EC 2.7.1.3
   ATP + D-Fructose → ADP + D-Fructose 1-phosphate + H+  (cytosol)
   Genes: KAM_RS0105050
   Rhea 18148; KEGG R00866; MetaNetX MNXR100936

11. D-Fructose 1-Phosphate D-Glyceraldehyde-3-Phosphate-Lyase, EC 4.1.2.13
   D-Fructose 1-phosphate ⇌ Dihydroxyacetone phosphate + D-Glyceraldehyde  (cytosol)
   Genes: KAM_RS0100435
   Rhea 30854; KEGG R02568; MetaNetX MNXR99460

12. Triokinase, EC 2.7.1.28
   ATP + D-Glyceraldehyde → ADP + Glyceraldehyde 3-phosphate + H+  (cytosol)
   Genes: KAM_RS0105645 or WP_002263192.1
   KEGG R01059; MetaNetX MNXR104940

13. xylose isomerase, EC 5.3.1.5
   D-glucose ⇌ D-Fructose  (cytosol)
   Genes: KAM_RS0101305 or WP_002262911.1
   MetaNetX MNXR93649

14. salicylaldehyde:NAD+ oxidoreductase
   H2O + NAD+ + Salicylaldehyde ⇌ 2 H+ + NADH + Salicylic acid, o-Hydroxybenzoic acid  (cytosol)
   Genes: I6L88_RS04405 or KAM_RS0104380

Genes: KAM_RS0100435, KAM_RS0105455, KAM_RS0100505, pfkB, KAM_RS0103885, KAM_RS0108235, WP_002267139.1, KAM_RS0105050, WP_019319399.1, KAM_RS0105305, WP_002262655.1, KAM_RS0108230, WP_002290347.1, KAM_RS0103915, KAM_RS0101310, WP_002262910.1, I6L88_RS04405, KAM_RS0104380, KAM_RS0105645, WP_002263192.1, KAM_RS0101305, WP_002262911.1

Subsystem: Fructose and mannose metabolism